One subsystem of Shigella_3 (cgj-tang/MAMBO_MCMC_run), a genome-scale metabolic model of Shigella sonnei Ss046: 5 reactions and 6 genes.
The model file names no subsystems; reactions are grouped by the subsystem or pathway that their identifiers have in BiGG, VMH, KEGG or MetaCyc, so a group may be only a fragment of its pathway.

1. N6-D-Biotinyl-L-lysine amidohydrolase, EC 3.5.1.12
   H2O + Biocytin <-> L-Lysine + BIOT  (cytosol_0)
   Genes: fig|300269.12.peg.4904

2. Biotin sulfoxide reductase
   NADPH + H+ + d-biotin d-sulfoxide <-> H2O + NADP + BIOT  (cytosol_0)
   Genes: fig|300269.12.peg.4559

3. 6 Carboxyhexanoyl CoA L alanine C carboxyhexanoyltransferase decarboxylating, EC 2.3.1.47
   L-Alanine + H+ + Pimeloyl-CoA -> CoA + CO2 + 8-Amino-7-oxononanoate  (cytosol_0)
   Genes: fig|300269.12.peg.877

4. S-Adenosyl-L-methionine:8-amino-7-oxononanoate aminotransferase, EC 2.6.1.62
   S-Adenosyl-L-methionine + 8-Amino-7-oxononanoate <-> 7-8-Diaminononanoate + S-Adenosyl-4-methylthio-2-oxobutanoate  (cytosol_0)
   Genes: fig|300269.12.peg.875

5. 7,8-Diaminononanoate:carbon-dioxide cyclo-ligase, EC 6.3.3.3
   ATP + CO2 + 7-8-Diaminononanoate -> ADP + Phosphate + 3 H+ + Dethiobiotin  (cytosol_0)
   Genes: (fig|300269.12.peg.1870) or (fig|300269.12.peg.879)

Subsystem: Biotin metabolism